One subsystem of metacyc_16_0_correct_with_REVERSE (sthiele/pyasp), a genome-scale metabolic model of an organism or community that the file does not name: 4 reactions.
The model file names no subsystems; reactions are grouped by the subsystem or pathway that their identifiers have in BiGG, VMH, KEGG or MetaCyc, so a group may be only a fragment of its pathway.

1. ent-Kaur-16-ene,NADPH:oxygen oxidoreductase (hydroxylating)
   ent-kaurenol: C20H32O + NADPH: C21H26N7O17P3 + H+: H + oxygen: O2 -> ent-kaurenal: C20H30O + NADP+: C21H25N7O17P3 + 2 H2O: H2O  (CCO-CYTOSOL)

2. ent-Kaur-16-ene,NADPH:oxygen oxidoreductase (hydroxylating)
   ent-kaurenal: C20H30O + NADPH: C21H26N7O17P3 + oxygen: O2 -> ent-kaurenoate: C20H29O2 + NADP+: C21H25N7O17P3 + H2O: H2O  (CCO-CYTOSOL)

3. ent-Kaur-16-en-19-oate,NADPH:oxygen oxidoreductase (hydroxylating)
   ent-7-alpha-hydroxykaurenoate: C20H29O3 + NADPH: C21H26N7O17P3 + H+: H + oxygen: O2 -> GA12-aldehyde: C20H27O3 + NADP+: C21H25N7O17P3 + 2 H2O: H2O  (CCO-CYTOSOL)

4. ent-Kaur-16-en-19-oate,NADPH:oxygen oxidoreductase (hydroxylating)
   GA12-aldehyde: C20H27O3 + NADPH: C21H26N7O17P3 + oxygen: O2 -> gibberellin A12: C20H26O4 + NADP+: C21H25N7O17P3 + H2O: H2O  (CCO-CYTOSOL)

Subsystem: GA12 biosynthesis